A KEGG organism pathway
Organism: Silvanigrella aquatica (Prokaryotes > Bacteria > Bdellovibrionota > Silvanigrella) (part 2 of 2)
Derived from the reference map by orthology, which does not show that the pathway is active here.

Further reactions
* Oxaloacetate <=> Phosphoenolpyruvate. ATP + Oxaloacetate <=> ADP + Phosphoenolpyruvate + CO2 (R00341, EC 4.1.1.49). Catalysed by phosphoenolpyruvate carboxykinase (ATP): AXG55_11220.
* Pyruvate <=> Phosphoenolpyruvate. ATP + Pyruvate <=> ADP + Phosphoenolpyruvate (R00200, EC 2.7.1.40). Catalysed by pyruvate kinase: AXG55_05190, AXG55_09730.
* Pyruvate <=> Acetyl-CoA. Pyruvate + CoA + NAD+ <=> Acetyl-CoA + CO2 + NADH + H+ (R00209, EC 1.2.1.104). Catalysed by pyruvate dehydrogenase E1 component subunit alpha: AXG55_05015; pyruvate dehydrogenase E1 component subunit beta: AXG55_05020; dihydrolipoyl dehydrogenase: AXG55_06265; pyruvate dehydrogenase E2 component (dihydrolipoyllysine-residue acetyltransferase): AXG55_05025.
* Sinapyl alcohol <=> Syringyl lignin (R03919, EC 1.11.1.21). Catalysed by catalase-peroxidase: AXG55_07260.
* 3,4-Dihydroxy-L-phenylalanine <=> Dopamine. 3,4-Dihydroxy-L-phenylalanine <=> Dopamine + CO2 (R02080, EC 4.1.1.28). Catalysed by aromatic-L-amino-acid/L-tryptophan decarboxylase: AXG55_04750.
* L-Tyrosine <=> 3-(4-Hydroxyphenyl)pyruvate. L-Tyrosine + 2-Oxoglutarate <=> 3-(4-Hydroxyphenyl)pyruvate + L-Glutamate (R00734, EC 2.6.1.1). Catalysed by aspartate aminotransferase: AXG55_11010; aspartate aminotransferase: AXG55_09690.
* L-Tyrosine <=> Tyramine. L-Tyrosine <=> Tyramine + CO2 (R00736, EC 4.1.1.28). Catalysed by aromatic-L-amino-acid/L-tryptophan decarboxylase: AXG55_04750.
* Coniferyl alcohol <=> Guaiacyl lignin (R02596, EC 1.11.1.21). Catalysed by catalase-peroxidase: AXG55_07260.
* 4-Coumaryl alcohol <=> p-Hydroxyphenyl lignin (R04007, EC 1.11.1.21). Catalysed by catalase-peroxidase: AXG55_07260.
* Dimethylallyl diphosphate <=> tRNA containing 6-isopentenyladenosine. Dimethylallyl diphosphate + tRNA adenine <=> Diphosphate + tRNA containing 6-isopentenyladenosine (R01122, EC 2.5.1.75). Catalysed by tRNA dimethylallyltransferase: AXG55_06500.
* L-Valine <=> 3-Methyl-2-oxobutanoic acid. L-Valine + H2O + NAD+ <=> 3-Methyl-2-oxobutanoic acid + Ammonia + NADH + H+ (R01434, EC 1.4.1.9). Catalysed by leucine dehydrogenase: AXG55_06205.
* L-Isoleucine <=> (S)-3-Methyl-2-oxopentanoic acid. L-Isoleucine + NAD+ + H2O <=> (S)-3-Methyl-2-oxopentanoic acid + Ammonia + NADH + H+ (R02196, EC 1.4.1.9). Catalysed by leucine dehydrogenase: AXG55_06205.
* L-Histidine <=> Histamine. L-Histidine <=> Histamine + CO2 (R01167, EC 4.1.1.22). Catalysed by histidine decarboxylase: AXG55_13200.
* 2-Oxoglutarate <=> Succinyl-CoA. 2-Oxoglutarate + CoA + NAD+ <=> Succinyl-CoA + CO2 + NADH + H+ (R08549, EC 1.2.1.105). Catalysed by 2-oxoglutarate dehydrogenase E1 component: AXG55_06620; dihydrolipoyl dehydrogenase: AXG55_06265.
* Uroporphyrinogen I <=> Coproporphyrinogen I. Uroporphyrinogen I <=> Coproporphyrinogen I + 4 CO2 (R04972, EC 4.1.1.37). Catalysed by uroporphyrinogen decarboxylase: AXG55_09545.
* Coproporphyrinogen III <=> Coproporphyrin III. Coproporphyrinogen III + 3 Oxygen <=> Coproporphyrin III + 3 Hydrogen peroxide (R04178, EC 1.3.3.15). Catalysed by protoporphyrinogen/coproporphyrinogen III oxidase: AXG55_07255.
* Heme <=> Heme O. Heme + H2O + trans,trans-Farnesyl diphosphate <=> Heme O + Diphosphate (R07411, EC 2.5.1.141). Catalysed by heme o synthase: AXG55_14090.
* Heme O <=> Heme A. Heme O + H2O + 2 Acceptor <=> Heme A + 2 Reduced acceptor (R07412, EC 1.17.99.9). Catalysed by heme a synthase: AXG55_00685.
* 3-Phospho-D-glycerate <=> 3-Phospho-D-glyceroyl phosphate. ATP + 3-Phospho-D-glycerate <=> ADP + 3-Phospho-D-glyceroyl phosphate (R01512, EC 2.7.2.3). Catalysed by phosphoglycerate kinase: AXG55_09535.
* 3-Phospho-D-glycerate <=> 3-Phosphonooxypyruvate. 3-Phospho-D-glycerate + NAD+ <=> 3-Phosphonooxypyruvate + NADH + H+ (R01513, EC 1.1.1.95). Catalysed by D-3-phosphoglycerate dehydrogenase / 2-oxoglutarate reductase: AXG55_05930.
* L-Serine <=> Pyruvate. L-Serine <=> Pyruvate + Ammonia (R00220, EC 4.3.1.19). Catalysed by threonine dehydratase: AXG55_06440.
* O-Phospho-L-serine <=> 3-Phosphonooxypyruvate. O-Phospho-L-serine + 2-Oxoglutarate <=> 3-Phosphonooxypyruvate + L-Glutamate (R04173, EC 2.6.1.52). Catalysed by phosphoserine aminotransferase: AXG55_12810.
* L-Cystathionine <=> L-Cysteine. L-Cystathionine + H2O <=> L-Cysteine + Ammonia + 2-Oxobutanoate (R01001, EC 4.4.1.1). Catalysed by cystathionine gamma-lyase: AXG55_13415.
* L-Cystathionine <=> L-Homocysteine. L-Cystathionine + H2O <=> L-Homocysteine + Ammonia + Pyruvate (R01286, EC 4.4.1.13). Catalysed by cysteine-S-conjugate beta-lyase: AXG55_01115.
* L-Homocysteine <=> L-Methionine. 5-Methyltetrahydrofolate + L-Homocysteine <=> Tetrahydrofolate + L-Methionine (R00946, EC 2.1.1.13). Catalysed by 5-methyltetrahydrofolate--homocysteine methyltransferase: AXG55_05300; methionine synthase / methylenetetrahydrofolate reductase (NADH): AXG55_05310.
* 2-(2'-Methylthio)ethylmalic acid <=> 3-(2'-Methylthio)ethylmalic acid (R08620, EC 4.2.1.170). Catalysed by 3-isopropylmalate/(R)-2-methylmalate dehydratase large subunit: AXG55_10435.
* 2-Oxo-5-methylthiopentanoic acid <=> Homomethionine. 2-Oxo-5-methylthiopentanoic acid + L-Amino acid <=> Homomethionine + 2-Oxo acid (R08622, EC 2.6.1.-). Catalysed by branched-chain amino acid aminotransferase: AXG55_02795, AXG55_05640.
* L-Homocysteine <=> L-Methionine. 5-Methyltetrahydropteroyltri-L-glutamate + L-Homocysteine <=> Tetrahydropteroyltri-L-glutamate + L-Methionine (R04405, EC 2.1.1.14). Catalysed by 5-methyltetrahydropteroyltriglutamate--homocysteine methyltransferase: AXG55_13025.
* D-Glycerate <=> 2-Phospho-D-glycerate. D-Glycerate + ATP <=> 2-Phospho-D-glycerate + ADP (R08572, EC 2.7.1.165). Catalysed by glycerate 2-kinase: AXG55_03275.
* 2-Phospho-D-glycerate <=> Phosphoenolpyruvate. 2-Phospho-D-glycerate <=> Phosphoenolpyruvate + H2O (R00658, EC 4.2.1.11). Catalysed by enolase 1/2/3: AXG55_12300.
* 2-Phospho-D-glycerate <=> 3-Phospho-D-glycerate (R01518, EC 5.4.2.12). Catalysed by 2,3-bisphosphoglycerate-independent phosphoglycerate mutase: AXG55_04560.
* Ammonia <=> L-Glutamine. L-Glutamine + H2O <=> L-Glutamate + Ammonia (R00256, EC 3.5.1.2). Catalysed by glutaminase: AXG55_07675; phosphoribosylformylglycinamidine synthase subunit PurQ / glutaminase: AXG55_05550.
* L-Proline <=> (S)-1-Pyrroline-5-carboxylate. L-Proline + NAD+ <=> (S)-1-Pyrroline-5-carboxylate + NADH + H+ (R01248, EC 1.5.1.2). Catalysed by pyrroline-5-carboxylate reductase: AXG55_11285.
* L-Proline <=> (S)-1-Pyrroline-5-carboxylate. L-Proline + NADP+ <=> (S)-1-Pyrroline-5-carboxylate + NADPH + H+ (R01251, EC 1.5.1.2). Catalysed by pyrroline-5-carboxylate reductase: AXG55_11285.
* L-Proline <=> (S)-1-Pyrroline-5-carboxylate. L-Proline + Quinone <=> (S)-1-Pyrroline-5-carboxylate + Hydroquinone (R01253, EC 1.5.5.2). Catalysed by proline dehydrogenase: AXG55_04660.
* ATP + Glycerol <=> ADP + sn-Glycerol 3-phosphate (R00847, EC 2.7.1.30). Catalysed by glycerol kinase: AXG55_07920.
* Links D-Glyceraldehyde and D-Glycerate. D-Glyceraldehyde + NAD+ + H2O <=> D-Glycerate + NADH + H+ (R01752, EC 1.2.1.3). Catalysed by aldehyde dehydrogenase (NAD+): AXG55_06150.
* Links Triacylglycerol and 1,2-Diacyl-sn-glycerol. Triacylglycerol + H2O <=> 1,2-Diacyl-sn-glycerol + Fatty acid (R02250, EC 3.1.1.3). Catalysed by triacylglycerol lipase: AXG55_06780.
* CDP-diacylglycerol <=> Phosphatidylserine. CDP-diacylglycerol + L-Serine <=> CMP + Phosphatidylserine (R01800, EC 2.7.8.8). Catalysed by CDP-diacylglycerol---serine O-phosphatidyltransferase: AXG55_09460.
* Phosphatidylserine <=> Phosphatidylethanolamine. Phosphatidylserine <=> Phosphatidylethanolamine + CO2 (R02055, EC 4.1.1.65). Catalysed by phosphatidylserine decarboxylase: AXG55_13775.
* Phosphatidate <=> CDP-diacylglycerol. CTP + Phosphatidate <=> Diphosphate + CDP-diacylglycerol (R01799, EC 2.7.7.41). Catalysed by phosphatidate cytidylyltransferase: AXG55_04320.
* Phosphatidate <=> 1-Acyl-sn-glycerol 3-phosphate. Phosphatidate + CoA <=> 1-Acyl-sn-glycerol 3-phosphate + Acyl-CoA (R02241, EC 2.3.1.51). Catalysed by 1-acyl-sn-glycerol-3-phosphate acyltransferase: AXG55_02275, AXG55_06640.
* Phosphatidylcholine <=> (9Z,12Z,15Z)-Octadecatrienoic acid. Phosphatidylcholine + H2O <=> 1-Acyl-sn-glycero-3-phosphocholine + (9Z,12Z,15Z)-Octadecatrienoic acid (R07859, EC 3.1.1.4). Catalysed by phospholipase A1/A2: AXG55_01585, AXG55_05465.
* Phosphatidylcholine <=> (9Z,12Z,15Z)-Octadecatrienoic acid. Phosphatidylcholine + H2O <=> 2-Acyl-sn-glycero-3-phosphocholine + (9Z,12Z,15Z)-Octadecatrienoic acid (R07860, EC 3.1.1.32). Catalysed by phospholipase A1/A2: AXG55_01585, AXG55_05465.
* ADP <=> ATP. ATP + NDP <=> ADP + Nucleoside triphosphate (R00331, EC 2.7.4.6). Catalysed by nucleoside-diphosphate kinase: AXG55_14120.
* L-Ornithine <=> L-Glutamate 5-semialdehyde. L-Ornithine + 2-Oxoglutarate <=> L-Glutamate 5-semialdehyde + L-Glutamate (R00667, EC 2.6.1.13). Catalysed by ornithine--oxo-acid transaminase: AXG55_11650.
* S-Adenosylmethioninamine + Putrescine <=> Spermidine. S-Adenosylmethioninamine + Putrescine <=> 5'-Methylthioadenosine + Spermidine (R01920, EC 2.5.1.16). Catalysed by spermidine synthase: AXG55_02285, AXG55_05045, AXG55_05175.
* sn-Glycerol 3-phosphate <=> Glycerone phosphate. sn-Glycerol 3-phosphate + NAD+ <=> Glycerone phosphate + NADH + H+ (R00842, EC 1.1.1.94). Catalysed by glycerol-3-phosphate dehydrogenase (NAD(P)+): AXG55_03375.
* sn-Glycerol 3-phosphate <=> Glycerone phosphate. sn-Glycerol 3-phosphate + NADP+ <=> Glycerone phosphate + NADPH + H+ (R00844, EC 1.1.1.94). Catalysed by glycerol-3-phosphate dehydrogenase (NAD(P)+): AXG55_03375.
* sn-Glycerol 3-phosphate <=> Glycerone phosphate. sn-Glycerol 3-phosphate + FAD <=> Glycerone phosphate + FADH2 (R00848, EC 1.1.5.3). Catalysed by glycerol-3-phosphate dehydrogenase: AXG55_05140.
* sn-Glycerol 3-phosphate <=> 1-Acyl-sn-glycerol 3-phosphate. sn-Glycerol 3-phosphate + Acyl-CoA <=> 1-Acyl-sn-glycerol 3-phosphate + CoA (R00851, EC 2.3.1.15). Catalysed by glycerol-3-phosphate O-acyltransferase: AXG55_04165.
* D-Ribulose 5-phosphate <=> D-Xylulose 5-phosphate (R01529, EC 5.1.3.1). Catalysed by ribulose-phosphate 3-epimerase: AXG55_14325.
* 2-Polyprenyl-6-methoxy-1,4-benzoquinone <=> 2-Polyprenyl-3-methyl-6-methoxy-1,4-benzoquinone. 2-Polyprenyl-6-methoxy-1,4-benzoquinone + S-Adenosyl-L-methionine <=> 2-Polyprenyl-3-methyl-6-methoxy-1,4-benzoquinone + S-Adenosyl-L-homocysteine (R08774). Catalysed by demethylmenaquinone methyltransferase / 2-methoxy-6-polyprenyl-1,4-benzoquinol methylase: AXG55_05240, AXG55_10540.
* D-Fructose 6-phosphate <=> D-Fructose 1,6-bisphosphate. ATP + D-Fructose 6-phosphate <=> ADP + D-Fructose 1,6-bisphosphate (R00756, EC 2.7.1.11). Catalysed by 6-phosphofructokinase 1: AXG55_02845; ATP-dependent phosphofructokinase / diphosphate-dependent phosphofructokinase: AXG55_09425.
* D-Fructose 1,6-bisphosphate <=> Glycerone phosphate + D-Glyceraldehyde 3-phosphate (R01068, EC 4.1.2.13). Catalysed by fructose-bisphosphate aldolase, class II: AXG55_10590.
* D-Glyceraldehyde 3-phosphate <=> Glycerone phosphate (R01015, EC 5.3.1.1). Catalysed by triosephosphate isomerase (TIM): AXG55_09530.
* D-Glyceraldehyde 3-phosphate <=> 3-Phospho-D-glyceroyl phosphate. D-Glyceraldehyde 3-phosphate + Orthophosphate + NAD+ <=> 3-Phospho-D-glyceroyl phosphate + NADH + H+ (R01061, EC 1.2.1.12). Catalysed by glyceraldehyde 3-phosphate dehydrogenase (phosphorylating): AXG55_06130.
* D-Glyceraldehyde 3-phosphate + D-Fructose 6-phosphate <=> D-Erythrose 4-phosphate + D-Xylulose 5-phosphate. D-Fructose 6-phosphate + D-Glyceraldehyde 3-phosphate <=> D-Erythrose 4-phosphate + D-Xylulose 5-phosphate (R01067, EC 2.2.1.1). Catalysed by transketolase: AXG55_07890.
* D-Glyceraldehyde 3-phosphate + Sedoheptulose 7-phosphate <=> D-Xylulose 5-phosphate + D-Ribose 5-phosphate. Sedoheptulose 7-phosphate + D-Glyceraldehyde 3-phosphate <=> D-Ribose 5-phosphate + D-Xylulose 5-phosphate (R01641, EC 2.2.1.1). Catalysed by transketolase: AXG55_07890.
* D-Ribose 5-phosphate <=> 5-Phospho-alpha-D-ribose 1-diphosphate. ATP + D-Ribose 5-phosphate <=> AMP + 5-Phospho-alpha-D-ribose 1-diphosphate (R01049, EC 2.7.6.1). Catalysed by ribose-phosphate pyrophosphokinase: AXG55_08270.
* D-Ribose 5-phosphate <=> D-Ribulose 5-phosphate (R01056, EC 5.3.1.6). Catalysed by ribose 5-phosphate isomerase B: AXG55_03285.
* D-Glyceraldehyde 3-phosphate + Sedoheptulose 7-phosphate <=> D-Erythrose 4-phosphate + D-Fructose 6-phosphate. Sedoheptulose 7-phosphate + D-Glyceraldehyde 3-phosphate <=> D-Erythrose 4-phosphate + D-Fructose 6-phosphate (R08575, EC 2.2.1.2). Catalysed by transaldolase: AXG55_00035.
* D-Fructose 6-phosphate <=> D-Fructose 1,6-bisphosphate. Diphosphate + D-Fructose 6-phosphate <=> Orthophosphate + D-Fructose 1,6-bisphosphate (R00764, EC 2.7.1.90). Catalysed by ATP-dependent phosphofructokinase / diphosphate-dependent phosphofructokinase: AXG55_09425.
* 2-Oxoadipate <=> Glutaryl-CoA. 2-Oxoadipate + CoA + NAD+ <=> Glutaryl-CoA + CO2 + NADH + H+ (R01933, EC 1.2.1.-). Catalysed by dihydrolipoyl dehydrogenase: AXG55_06265.
* Glutaryl-CoA <=> Crotonoyl-CoA. Glutaryl-CoA + Electron-transferring flavoprotein <=> Crotonoyl-CoA + Reduced electron-transferring flavoprotein + CO2 (R02488, EC 1.3.8.6). Catalysed by glutaryl-CoA dehydrogenase: AXG55_03760.
* S-Adenosyl-L-methionine <=> S-Adenosylmethioninamine. S-Adenosyl-L-methionine + H+ <=> S-Adenosylmethioninamine + CO2 (R00178, EC 4.1.1.50). Catalysed by S-adenosylmethionine decarboxylase: AXG55_09330.
* L-Arginine <=> L-Citrulline. L-Arginine + H2O <=> L-Citrulline + Ammonia (R00552, EC 3.5.3.6). Catalysed by arginine deiminase: AXG55_03215.
* L-Arginine <=> Agmatine. L-Arginine <=> Agmatine + CO2 (R00566, EC 4.1.1.19). Catalysed by arginine decarboxylase: AXG55_05825.
* Agmatine <=> N-Carbamoylputrescine. Agmatine + H2O <=> N-Carbamoylputrescine + Ammonia (R01416, EC 3.5.3.12). Catalysed by agmatine deiminase: AXG55_12920.
* Propanoyl-CoA <=> (S)-Methylmalonyl-CoA. ATP + Propanoyl-CoA + HCO3- <=> ADP + Orthophosphate + (S)-Methylmalonyl-CoA (R01859, EC 6.4.1.3). Catalysed by propionyl-CoA carboxylase alpha subunit: AXG55_06865; propionyl-CoA carboxylase beta subunit: AXG55_12665.
* Isocitrate <=> Oxalosuccinate. Isocitrate + NADP+ <=> Oxalosuccinate + NADPH + H+ (R01899, EC 1.1.1.42). Catalysed by isocitrate dehydrogenase: AXG55_00500.
* Oxalosuccinate <=> 2-Oxoglutarate. Oxalosuccinate <=> 2-Oxoglutarate + CO2 (R00268, EC 1.1.1.42). Catalysed by isocitrate dehydrogenase: AXG55_00500.
* (S)-Malate <=> Fumarate. (S)-Malate <=> Fumarate + H2O (R01082, EC 4.2.1.2). Catalysed by fumarate hydratase, class II: AXG55_12085.
* D-Glucose 1-phosphate <=> alpha-D-Glucose 6-phosphate (R00959, EC 5.4.2.2). Catalysed by phosphoglucomutase: AXG55_03800.
* alpha-D-Glucose 6-phosphate <=> beta-D-Glucose 6-phosphate (R02739, EC 5.3.1.9). Catalysed by glucose-6-phosphate isomerase: AXG55_05915.
* alpha-D-Glucose 6-phosphate <=> beta-D-Fructose 6-phosphate (R02740, EC 5.3.1.9). Catalysed by glucose-6-phosphate isomerase: AXG55_05915.
* alpha-D-Glucose 6-phosphate <=> D-Fructose 6-phosphate (R13199, EC 5.3.1.9). Catalysed by glucose-6-phosphate isomerase: AXG55_05915.
* D-Glucose 1-phosphate <=> D-Glucose 6-phosphate (R08639, EC 5.4.2.2). Catalysed by phosphoglucomutase: AXG55_03800.
* D-Glucose 6-phosphate <=> D-Fructose 6-phosphate (R00771, EC 5.3.1.9). Catalysed by glucose-6-phosphate isomerase: AXG55_05915.
* 1D-myo-Inositol 3-phosphate <=> myo-Inositol. 1D-myo-Inositol 3-phosphate + H2O <=> myo-Inositol + Orthophosphate (R01187, EC 3.1.3.25). Catalysed by myo-inositol-1(or 4)-monophosphatase: AXG55_10605.
* Starch <=> D-Glucose 1-phosphate. Starch + Orthophosphate <=> Amylose + D-Glucose 1-phosphate (R02111, EC 2.4.1.1). Catalysed by glycogen phosphorylase: AXG55_08715.
* Starch <=> Maltose + Dextrin. Starch <=> Dextrin + Maltose (R02112, EC 3.2.1.1). Catalysed by alpha-amylase: AXG55_08725.
* Maltodextrin <=> Maltose. Maltodextrin + H2O <=> Maltose (R11262, EC 3.2.1.1). Catalysed by alpha-amylase: AXG55_08725.
* Succinate <=> Succinyl-CoA. ATP + Succinate + CoA <=> ADP + Orthophosphate + Succinyl-CoA (R00405, EC 6.2.1.5). Catalysed by succinyl-CoA synthetase alpha subunit: AXG55_14000; succinyl-CoA synthetase beta subunit: AXG55_14005.
* Succinate <=> Fumarate. Quinone + Succinate <=> Hydroquinone + Fumarate (R02164, EC 1.3.5.1). Catalysed by succinate dehydrogenase flavoprotein subunit: sdhA (AXG55_02675), sdhA (AXG55_12755); succinate dehydrogenase iron-sulfur subunit: AXG55_12750; succinate dehydrogenase cytochrome b subunit: AXG55_12760.
* L-Threonine <=> Glycine. L-Threonine <=> Glycine + Acetaldehyde (R00751, EC 4.1.2.48). Catalysed by threonine aldolase: AXG55_03120.
* L-Threonine <=> 2-Oxobutanoate. L-Threonine <=> 2-Oxobutanoate + Ammonia (R00996, EC 4.3.1.19). Catalysed by threonine dehydratase: AXG55_06440.
* Fe-coproporphyrin III <=> Coproporphyrin III. Fe-coproporphyrin III + 2 H+ <=> Coproporphyrin III + Fe2+ (R11329, EC 4.99.1.9). Catalysed by protoporphyrin/coproporphyrin ferrochelatase: AXG55_06555.
* Aminofructose 6-phosphate <=> Iminoerythrose 4-phosphate. Aminofructose 6-phosphate + D-Ribose 5-phosphate <=> Iminoerythrose 4-phosphate + Sedoheptulose 7-phosphate (R06590, EC 2.2.1.1). Catalysed by transketolase: AXG55_07890.
* 4,4'-Diaponeurosporene <=> 4,4'-Diaponeurosporenic acid. 4,4'-Diaponeurosporene + 3 Reduced acceptor + 3 Oxygen <=> 4,4'-Diaponeurosporenic acid + 3 Acceptor + 4 H2O (R07654). Catalysed by diapolycopene oxygenase: AXG55_09130.
* 4,4'-Diapolycopene <=> 4,4'-Diapolycopenedial. 4,4'-Diapolycopene + 4 Reduced acceptor + 4 Oxygen <=> 4,4'-Diapolycopenedial + 4 Acceptor + 6 H2O (R09671, EC 1.14.99.44). Catalysed by diapolycopene oxygenase: AXG55_09130.
* AMP <=> ADP. ATP + AMP <=> 2 ADP (R00127, EC 2.7.4.3). Catalysed by adenylate kinase: AXG55_10510, AXG55_11580.
* IMP <=> 1-(5'-Phosphoribosyl)-5-formamido-4-imidazolecarboxamide. IMP + H2O <=> 1-(5'-Phosphoribosyl)-5-formamido-4-imidazolecarboxamide (R01127, EC 3.5.4.10). Catalysed by phosphoribosylaminoimidazolecarboxamide formyltransferase / IMP cyclohydrolase: AXG55_12510.
* IMP <=> Xanthosine 5'-phosphate. IMP + NAD+ + H2O <=> Xanthosine 5'-phosphate + NADH + H+ (R01130, EC 1.1.1.205). Catalysed by IMP dehydrogenase: AXG55_13570.
* Xanthosine 5'-phosphate <=> Xanthine. Xanthosine 5'-phosphate + Diphosphate <=> Xanthine + 5-Phospho-alpha-D-ribose 1-diphosphate (R02142, EC 2.4.2.8). Catalysed by hypoxanthine phosphoribosyltransferase: AXG55_09565.
* Xanthosine 5'-phosphate <=> Xanthosine. Xanthosine 5'-phosphate + H2O <=> Xanthosine + Orthophosphate (R02719, EC 3.1.3.5). Catalysed by 5'/3'-nucleotidase: AXG55_05255.
* Xanthosine <=> Xanthine. Xanthosine + Orthophosphate <=> Xanthine + alpha-D-Ribose 1-phosphate (R02297, EC 2.4.2.1). Catalysed by purine-nucleoside phosphorylase: AXG55_09560.
* L-Asparagine <=> L-Aspartate. ATP + L-Aspartate + Ammonia <=> AMP + Diphosphate + L-Asparagine (R00483, EC 6.3.1.1). Catalysed by aspartate--ammonia ligase: AXG55_02665.
* L-Asparagine <=> L-Aspartate. L-Asparagine + H2O <=> L-Aspartate + Ammonia (R00485, EC 3.5.1.1). Catalysed by L-asparaginase: AXG55_08985.
* L-Asparagine <=> L-Aspartate. ATP + L-Aspartate + L-Glutamine + H2O <=> AMP + Diphosphate + L-Asparagine + L-Glutamate (R00578, EC 6.3.5.4). Catalysed by asparagine synthase (glutamine-hydrolysing): AXG55_08220.
* Ethanol <=> Acetaldehyde. Ethanol + NADP+ <=> Acetaldehyde + NADPH + H+ (R00746, EC 1.1.1.2). Catalysed by alcohol dehydrogenase (NADP+): AXG55_08570.
* Ethanol <=> Acetaldehyde. Ethanol + NAD+ <=> Acetaldehyde + NADH + H+ (R00754, EC 1.1.1.1). Catalysed by S-(hydroxymethyl)glutathione dehydrogenase / alcohol dehydrogenase: AXG55_13490.
* 5-Phosphoribosylamine <=> 5-Phospho-alpha-D-ribose 1-diphosphate. 5-Phosphoribosylamine + Diphosphate + L-Glutamate <=> L-Glutamine + 5-Phospho-alpha-D-ribose 1-diphosphate + H2O (R01072, EC 2.4.2.14). Catalysed by amidophosphoribosyltransferase: AXG55_05540.
* L-Leucine <=> 4-Methyl-2-oxopentanoate. L-Leucine + H2O + NAD+ <=> 4-Methyl-2-oxopentanoate + Ammonia + NADH + H+ (R01088, EC 1.4.1.9). Catalysed by leucine dehydrogenase: AXG55_06205.
* L-Leucine <=> 4-Methyl-2-oxopentanoate. L-Leucine + 2-Oxoglutarate <=> 4-Methyl-2-oxopentanoate + L-Glutamate (R01090, EC 2.6.1.42). Catalysed by branched-chain amino acid aminotransferase: AXG55_02795, AXG55_05640.
* Butanoyl-CoA <=> Crotonoyl-CoA. Butanoyl-CoA + FAD <=> FADH2 + Crotonoyl-CoA (R01175, EC 1.3.8.1, 1.3.8.7). Catalysed by butyryl-CoA dehydrogenase: AXG55_05085; acyl-CoA dehydrogenase: AXG55_00630.
* Apo-[acyl-carrier protein] <=> Acyl-carrier protein. CoA + Apo-[acyl-carrier protein] <=> Adenosine 3',5'-bisphosphate + Acyl-carrier protein (R01625, EC 2.7.8.7). Catalysed by holo-[acyl-carrier protein] synthase: AXG55_07290.
* (S)-3-Hydroxybutanoyl-CoA <=> Acetoacetyl-CoA. (S)-3-Hydroxybutanoyl-CoA + NAD+ <=> Acetoacetyl-CoA + NADH + H+ (R01975, EC 1.1.1.35). Catalysed by 3-hydroxyacyl-CoA dehydrogenase / enoyl-CoA hydratase / 3-hydroxybutyryl-CoA epimerase: AXG55_03745.
* N-Acetylornithine <=> N-Acetyl-L-glutamate 5-semialdehyde. N-Acetylornithine + 2-Oxoglutarate <=> N-Acetyl-L-glutamate 5-semialdehyde + L-Glutamate (R02283, EC 2.6.1.11). Catalysed by acetylornithine/N-succinyldiaminopimelate aminotransferase: AXG55_10770.
* (S)-3-Hydroxybutanoyl-CoA <=> Crotonoyl-CoA. (S)-3-Hydroxybutanoyl-CoA <=> Crotonoyl-CoA + H2O (R03026, EC 4.2.1.150, 4.2.1.17). Catalysed by short-chain-enoyl-CoA hydratase: AXG55_00725; 3-hydroxyacyl-CoA dehydrogenase / enoyl-CoA hydratase / 3-hydroxybutyryl-CoA epimerase: AXG55_03745.
* (S)-2-Methylbutanoyl-CoA <=> 2-Methylbut-2-enoyl-CoA. (S)-2-Methylbutanoyl-CoA + Acceptor <=> 2-Methylbut-2-enoyl-CoA + Reduced acceptor (R03172, EC 1.3.8.1, 1.3.8.7). Catalysed by butyryl-CoA dehydrogenase: AXG55_05085; acyl-CoA dehydrogenase: AXG55_00630.
* Links (S)-2-Methylbutanoyl-CoA and CoA. (S)-2-Methylbutanoyl-CoA + Enzyme N6-(dihydrolipoyl)lysine <=> CoA + [Dihydrolipoyllysine-residue (2-methylpropanoyl)transferase] S-(2-methylbutanoyl)dihydrolipoyllysine (R03174, EC 2.3.1.168). Catalysed by 2-oxoisovalerate dehydrogenase E2 component (dihydrolipoyl transacylase): AXG55_06270.
* 5-Phosphoribosylamine <=> 5'-Phosphoribosylglycinamide. ATP + 5-Phosphoribosylamine + Glycine <=> ADP + Orthophosphate + 5'-Phosphoribosylglycinamide (R04144, EC 6.3.4.13). Catalysed by fusion protein PurCD: AXG55_05520.
* 5'-Phosphoribosylglycinamide <=> 5'-Phosphoribosyl-N-formylglycinamide. 10-Formyltetrahydrofolate + 5'-Phosphoribosylglycinamide <=> Tetrahydrofolate + 5'-Phosphoribosyl-N-formylglycinamide (R04325, EC 2.1.2.2). Catalysed by phosphoribosylglycinamide formyltransferase 1: AXG55_05515.
* 5'-Phosphoribosyl-N-formylglycinamide <=> 2-(Formamido)-N1-(5'-phosphoribosyl)acetamidine. ATP + 5'-Phosphoribosyl-N-formylglycinamide + L-Glutamine + H2O <=> ADP + Orthophosphate + 2-(Formamido)-N1-(5'-phosphoribosyl)acetamidine + L-Glutamate (R04463, EC 6.3.5.3). Catalysed by phosphoribosylformylglycinamidine synthase subunit PurQ / glutaminase: AXG55_05550; phosphoribosylformylglycinamidine synthase subunit PurL: AXG55_05545.
* 2-(Formamido)-N1-(5'-phosphoribosyl)acetamidine <=> Aminoimidazole ribotide. ATP + 2-(Formamido)-N1-(5'-phosphoribosyl)acetamidine <=> ADP + Orthophosphate + Aminoimidazole ribotide (R04208, EC 6.3.3.1). Catalysed by phosphoribosylformylglycinamidine cyclo-ligase: AXG55_05510.
* Aminoimidazole ribotide <=> 5-Carboxyamino-1-(5-phospho-D-ribosyl)imidazole. ATP + Aminoimidazole ribotide + HCO3- <=> ADP + Orthophosphate + 5-Carboxyamino-1-(5-phospho-D-ribosyl)imidazole (R07404, EC 6.3.4.18). Catalysed by 5-(carboxyamino)imidazole ribonucleotide synthase: AXG55_05530.
* 5-Carboxyamino-1-(5-phospho-D-ribosyl)imidazole <=> 1-(5-Phospho-D-ribosyl)-5-amino-4-imidazolecarboxylate (R07405, EC 5.4.99.18). Catalysed by 5-(carboxyamino)imidazole ribonucleotide mutase: AXG55_05535.
* 1-(5-Phospho-D-ribosyl)-5-amino-4-imidazolecarboxylate <=> 1-(5'-Phosphoribosyl)-5-amino-4-(N-succinocarboxamide)-imidazole. ATP + 1-(5-Phospho-D-ribosyl)-5-amino-4-imidazolecarboxylate + L-Aspartate <=> ADP + Orthophosphate + 1-(5'-Phosphoribosyl)-5-amino-4-(N-succinocarboxamide)-imidazole (R04591, EC 6.3.2.6). Catalysed by fusion protein PurCD: AXG55_05520.
* 1-(5'-Phosphoribosyl)-5-amino-4-(N-succinocarboxamide)-imidazole <=> 1-(5'-Phosphoribosyl)-5-amino-4-imidazolecarboxamide. 1-(5'-Phosphoribosyl)-5-amino-4-(N-succinocarboxamide)-imidazole <=> Fumarate + 1-(5'-Phosphoribosyl)-5-amino-4-imidazolecarboxamide (R04559, EC 4.3.2.2). Catalysed by adenylosuccinate lyase: AXG55_05555.
* 1-(5'-Phosphoribosyl)-5-amino-4-imidazolecarboxamide <=> 1-(5'-Phosphoribosyl)-5-formamido-4-imidazolecarboxamide. 10-Formyltetrahydrofolate + 1-(5'-Phosphoribosyl)-5-amino-4-imidazolecarboxamide <=> Tetrahydrofolate + 1-(5'-Phosphoribosyl)-5-formamido-4-imidazolecarboxamide (R04560, EC 2.1.2.3). Catalysed by phosphoribosylaminoimidazolecarboxamide formyltransferase / IMP cyclohydrolase: AXG55_12510.
* (2S,3S)-3-Hydroxy-2-methylbutanoyl-CoA <=> 2-Methylacetoacetyl-CoA. (2S,3S)-3-Hydroxy-2-methylbutanoyl-CoA + NAD+ <=> 2-Methylacetoacetyl-CoA + NADH + H+ (R04203, EC 1.1.1.35). Catalysed by 3-hydroxyacyl-CoA dehydrogenase / enoyl-CoA hydratase / 3-hydroxybutyryl-CoA epimerase: AXG55_03745.
* (2S,3S)-3-Hydroxy-2-methylbutanoyl-CoA <=> 2-Methylbut-2-enoyl-CoA. (2S,3S)-3-Hydroxy-2-methylbutanoyl-CoA <=> 2-Methylbut-2-enoyl-CoA + H2O (R04204, EC 4.2.1.17). Catalysed by 3-hydroxyacyl-CoA dehydrogenase / enoyl-CoA hydratase / 3-hydroxybutyryl-CoA epimerase: AXG55_03745.
* 2-Octaprenyl-6-methoxy-1,4-benzoquinone <=> 2-Octaprenyl-3-methyl-6-methoxy-1,4-benzoquinone. 2-Octaprenyl-6-methoxy-1,4-benzoquinone + S-Adenosyl-L-methionine <=> 2-Octaprenyl-3-methyl-6-methoxy-1,4-benzoquinone + S-Adenosyl-L-homocysteine (R04990). Catalysed by demethylmenaquinone methyltransferase / 2-methoxy-6-polyprenyl-1,4-benzoquinol methylase: AXG55_05240, AXG55_10540.
* 2-Octaprenyl-3-methyl-5-hydroxy-6-methoxy-1,4-benzoquinone <=> Ubiquinone-8. 2-Octaprenyl-3-methyl-5-hydroxy-6-methoxy-1,4-benzoquinone + S-Adenosyl-L-methionine <=> Ubiquinone-8 + S-Adenosyl-L-homocysteine (R05614, EC 2.1.1.64). Catalysed by 2-polyprenyl-6-hydroxyphenyl methylase / 3-demethylubiquinone-9 3-methyltransferase: AXG55_00835.
* D-Fructose <=> D-Fructose 6-phosphate. ATP + D-Fructose <=> ADP + D-Fructose 6-phosphate (R00760, EC 2.7.1.4). Catalysed by fructokinase: AXG55_09255.
* Enzyme N6-(dihydrolipoyl)lysine + NAD+ <=> Enzyme N6-(lipoyl)lysine + NADH + H+ (R07618, EC 1.8.1.4). Catalysed by dihydrolipoyl dehydrogenase: AXG55_06265.

Other genes on the map
* AXG55_04675: pyruvate, phosphate dikinase [K01006; EC 2.7.9.1]
* AXG55_12915: N-carbamoylputrescine amidase [K12251; EC 3.5.1.53]

Name of this pathway: Biosynthesis of secondary metabolites - Silvanigrella aquatica
KEGG pathway saqi01110

Modules complete in this genome
* Lysine biosynthesis, DAP aminotransferase pathway, aspartate => lysine (M00527)
* C10-C20 isoprenoid biosynthesis, bacteria (M00364)
* Threonine biosynthesis, aspartate => homoserine => threonine (M00018)
* Leucine biosynthesis, 2-oxoisovalerate => 2-oxoisocaproate (M00432)

Related pathways
* Glycolysis / Gluconeogenesis; Citrate cycle (TCA cycle); Pentose phosphate pathway; Ascorbate and aldarate metabolism; Steroid biosynthesis; Ubiquinone and other terpenoid-quinone biosynthesis; Arginine biosynthesis; Purine metabolism; Alanine, aspartate and glutamate metabolism; Glycine, serine and threonine metabolism; Monobactam biosynthesis; Cysteine and methionine metabolism; Valine, leucine and isoleucine degradation; Valine, leucine and isoleucine biosynthesis; Lysine biosynthesis; Histidine metabolism; Tryptophan metabolism; Phenylalanine, tyrosine and tryptophan biosynthesis; Cyanoamino acid metabolism; Starch and sucrose metabolism; Streptomycin biosynthesis; Polyketide sugar unit biosynthesis; Acarbose and validamycin biosynthesis; Glycerophospholipid metabolism; alpha-Linolenic acid metabolism; Glyoxylate and dicarboxylate metabolism; Butanoate metabolism; Riboflavin metabolism; Pantothenate and CoA biosynthesis; Porphyrin metabolism; Terpenoid backbone biosynthesis; Carotenoid biosynthesis; Sesquiterpenoid and triterpenoid biosynthesis
